One subsystem of iMM1415 (opencobra/m_model_collection), a genome-scale metabolic model of Mus musculus: 10 reactions and 2 genes.
The model file names no subsystems; reactions are grouped by the subsystem or pathway that their identifiers have in BiGG, VMH, KEGG or MetaCyc, so a group may be only a fragment of its pathway.

1. Biotinidase (biotin), EC 3.5.1.12
   H2O + Biocyt c -> Biotin + L-Lysine  (cytosol)
   Genes: Btd

2. Biotin acetyl CoA carboxylase ligase, EC 6.2.1.11, 6.3.4.10, 6.3.4.11
   Biotin + H+ + ATP C10H12N5O13P3 -> Diphosphate + Biotinyl 5 AMP C20H27N7O9PS  (cytosol)
   Genes: Hlcs

3. Holocarboxylase synthestase (biotin protein ligase)
   apoC__Lys + Biotinyl 5 AMP C20H27N7O9PS -> apoC__Lys_btn + H+ + AMP C10H12N5O7P  (cytosol)
   Genes: Hlcs

4. Apocarboxylase formation
   L-Lysine + Apocarboxlase (no lys residue) -> H2O + apoC__Lys + H+  (cytosol)

5. Biotinidase (biotin), nuclear, EC 3.5.1.12
   Biocyt c + H2O -> L-Lysine + Biotin  (nucleus)
   Genes: Btd

6. Biotinidase (biotin), extracellular, EC 3.5.1.12
   Biocyt c + H2O -> L-Lysine + Biotin  (extracellular)
   Genes: Btd

7. Biotinidase (biotin), mitochondrial, EC 3.5.1.12
   Biocyt c + H2O -> L-Lysine + Biotin  (mitochondria)
   Genes: Btd

8. Biotin-[acetyl-CoA-carboxylase] ligase, mitochondrial, EC 6.2.1.11, 6.3.4.10, 6.3.4.11
   ATP C10H12N5O13P3 + H+ + Biotin -> Biotinyl 5 AMP C20H27N7O9PS + Diphosphate  (mitochondria)
   Genes: Hlcs

9. Holocarboxylase synthestase (biotin protein ligase), mitochondrial
   Biotinyl 5 AMP C20H27N7O9PS + apoC__Lys -> AMP C10H12N5O7P + apoC__Lys_btn + H+  (mitochondria)
   Genes: Hlcs

10. Apocarboxylase formation, mitochondrial
   L-Lysine + Apocarboxlase (no lys residue) -> apoC__Lys + H+ + H2O  (mitochondria)

Subsystem: Biotin metabolism